One subsystem of AGORA2 Blautia torques ERR2221100, a genome-scale metabolic model of Blautia torques ERR2221100, version 2.01: 43 reactions and 35 genes.

reaction | equation | compartment | EC | gene rule | PMID
Adenylate Kinase | AMP + ATP <=> 2 ADP | cytosol | 2.7.4.3 | ERR2221100.contigs.RAST.CDS.1068 | -
adenylate kinase (Inorganic triphosphate) | AMP + triphosphate(5-) <=> ADP + Diphosphate | cytosol | 2.7.4.3 | ERR2221100.contigs.RAST.CDS.1068 | -
Adenylate Cyclase | ATP => 3,5-cyclic AMP(1-) + Diphosphate | cytosol | 4.6.1.1 | ERR2221100.contigs.RAST.CDS.449 or ERR2221100.contigs.RAST.CDS.449 | -
ADPribose Diphosphatase | ADPribose + H2O => AMP + 2 H+ + alpha-D-Ribose 5-phosphate | cytosol | 3.6.1.13 | ERR2221100.contigs.RAST.CDS.684 | -
Adenylosuccinate Synthase | L-aspartate + GTP + IMP => N6-(1,2-Dicarboxyethyl)-AMP + GDP + 2 H+ + phosphate | cytosol | 6.3.4.4 | ERR2221100.contigs.RAST.CDS.2206 | -
3, 5-Bisphosphate Nucleotidase | H2O + adenosine 3,5-bismonophosphate(4-) => AMP + phosphate | cytosol | 3.1.3.7, 3.1.3.97 | - | -
ATPcytidine 5-Phosphotransferase | ATP + Cytidine => ADP + CMP + H+ | cytosol | 2.7.1.213, 2.7.1.48 | ERR2221100.contigs.RAST.CDS.1257 or ERR2221100.contigs.RAST.CDS.2187 | -
cytidine kinase (GTP) | Cytidine + GTP => CMP + GDP + H+ | cytosol | 2.7.1.213, 2.7.1.48 | ERR2221100.contigs.RAST.CDS.1257 or ERR2221100.contigs.RAST.CDS.2187 | -
ITPcytidine 5-phosphotransferase | Cytidine + ITP(3-) => CMP + H+ + IDP(3-) | cytosol | 2.7.4.14 | ERR2221100.contigs.RAST.CDS.2741 or ERR2221100.contigs.RAST.CDS.2829 or ERR2221100.contigs.RAST.CDS.1919 or ERR2221100.contigs.RAST.CDS.2317 or ERR2221100.contigs.RAST.CDS.2859 or ERR2221100.contigs.RAST.CDS.1811 or ERR2221100.contigs.RAST.CDS.864 | -
Cytidylate Kinase (CMP) | ATP + CMP <=> ADP + CDP | cytosol | 2.7.4.14, 2.7.4.25 | ERR2221100.contigs.RAST.CDS.864 or ERR2221100.contigs.RAST.CDS.2859 or ERR2221100.contigs.RAST.CDS.2317 or ERR2221100.contigs.RAST.CDS.1811 or ERR2221100.contigs.RAST.CDS.2741 or ERR2221100.contigs.RAST.CDS.2829 or ERR2221100.contigs.RAST.CDS.1919 | -
Cytidylate Kinase (dCMP) | ATP + dCMP <=> ADP + dCDP | cytosol | 2.7.4.13, 2.7.4.14, 2.7.4.25 | ERR2221100.contigs.RAST.CDS.1919 or ERR2221100.contigs.RAST.CDS.2829 or ERR2221100.contigs.RAST.CDS.2741 or ERR2221100.contigs.RAST.CDS.2859 or ERR2221100.contigs.RAST.CDS.2317 or ERR2221100.contigs.RAST.CDS.1811 or ERR2221100.contigs.RAST.CDS.864 | -
Deoxyguanylate Kinase (dGMP:ATP) | ATP + dGMP <=> ADP + dGDP | cytosol | 2.7.4.12, 2.7.4.13, 2.7.4.8 | ERR2221100.contigs.RAST.CDS.944 or ERR2221100.contigs.RAST.CDS.2487 or ERR2221100.contigs.RAST.CDS.2003 or ERR2221100.contigs.RAST.CDS.2660 | -
Deoxyuridine Phosphorylase | Deoxyuridine + phosphate <=> 2-Deoxy-D-ribose 1-phosphate + uracil | cytosol | 2.4.2.1, 2.4.2.2, 2.4.2.3, 2.4.2.4 | ERR2221100.contigs.RAST.CDS.964 | -
IMP Dehydrogenase | H2O + IMP + NAD+ => H+ + NADH + Xanthosine 5-phosphate | cytosol | 1.1.1.205 | ERR2221100.contigs.RAST.CDS.2460 or ERR2221100.contigs.RAST.CDS.2753 | -
GMP Synthase | ATP + L-glutamine + H2O + Xanthosine 5-phosphate => AMP + L-glutamate + GMP + 2 H+ + Diphosphate | cytosol | 6.3.5.2 | ERR2221100.contigs.RAST.CDS.622 or ERR2221100.contigs.RAST.CDS.2618 | -
Guanylate Kinase (GMP:ATP) | ATP + GMP <=> ADP + GDP | cytosol | 2.7.4.8 | ERR2221100.contigs.RAST.CDS.2660 or ERR2221100.contigs.RAST.CDS.2487 or ERR2221100.contigs.RAST.CDS.944 or ERR2221100.contigs.RAST.CDS.2003 | -
guanylate kinase (GMPdATP) | dATP + GMP <=> dADP + GDP | cytosol | 2.7.4.8 | ERR2221100.contigs.RAST.CDS.2660 or ERR2221100.contigs.RAST.CDS.944 or ERR2221100.contigs.RAST.CDS.2487 or ERR2221100.contigs.RAST.CDS.2003 | -
ATP:AMP Phosphotransferase Ec:2.7.4.11 | ATP + dAMP(2-) <=> ADP + dADP | cytosol | 2.7.4.11 | ERR2221100.contigs.RAST.CDS.1068 | -
5-Nucleotidase (GMP) | GMP + H2O => Guanosine + phosphate | cytosol | 3.1.3.5 | ERR2221100.contigs.RAST.CDS.625 or ERR2221100.contigs.RAST.CDS.2513 or ERR2221100.contigs.RAST.CDS.2300 | -
Guanosine ribohydrolase | Guanosine + H2O => Guanine + D-ribose | cytosol | 3.2.2.1 | ERR2221100.contigs.RAST.CDS.2138 | -
5-Nucleotidase (XMP) | H2O + Xanthosine 5-phosphate => phosphate + xanthosine | cytosol | 3.1.3.5 | ERR2221100.contigs.RAST.CDS.2513 or ERR2221100.contigs.RAST.CDS.625 or ERR2221100.contigs.RAST.CDS.2300 | -
Purine-Nucleoside Phosphorylase (Xanthosine) | phosphate + xanthosine <=> alpha-D-Ribose 1-phosphate + Xanthine | cytosol | 2.4.2.-, 2.4.2.1 | ERR2221100.contigs.RAST.CDS.964 | -
Purine-Nucleoside Phosphorylase (Adenosine) | Adenosine + phosphate <=> Adenine + alpha-D-Ribose 1-phosphate | cytosol | 2.4.2.1 | ERR2221100.contigs.RAST.CDS.964 | -
adenine deaminase | Adenine + H2O + H+ => Hypoxanthine + Ammonium | cytosol | 3.5.4.2 | ERR2221100.contigs.RAST.CDS.2684 | -
hypoxanthine dehydrogenase | H2O + Hypoxanthine + NAD+ => H+ + NADH + Xanthine | cytosol | 1.17.1.4 | (ERR2221100.contigs.RAST.CDS.2433 or ERR2221100.contigs.RAST.CDS.1371) or ERR2221100.contigs.RAST.CDS.1372 or ERR2221100.contigs.RAST.CDS.1373 | -
Xanthosine hydrolase | H2O + xanthosine => D-ribose + Xanthine | cytosol | 3.2.2.8 | ERR2221100.contigs.RAST.CDS.2138 | -
Inosine hydrolase | H2O + Inosine => Hypoxanthine + D-ribose | cytosol | 3.2.2.8 | ERR2221100.contigs.RAST.CDS.2138 | -
Nucleoside-Diphosphate Kinase (ATP:GDP) | ATP + GDP <=> ADP + GTP | cytosol | 2.7.4.6 | - | -
Nucleoside-Diphosphate Kinase (ATP:UDP) | ATP + UDP <=> ADP + UTP | cytosol | 2.7.4.6 | - | -
CTP Synthase (NH3) | ATP + Ammonium + UTP => ADP + CTP + 2 H+ + phosphate | cytosol | 6.3.4.2 | ERR2221100.contigs.RAST.CDS.1149 | -
ribonucleoside-triphosphate reductase (CTP) | CTP + Reduced thioredoxin => dCTP + H2O + Oxidized thioredoxin | cytosol | 1.17.4.2 | ERR2221100.contigs.RAST.CDS.1960 | -
UTPcytidine 5-phosphotransferase | Cytidine + UTP => CMP + H+ + UDP | cytosol | 2.7.1.48 | ERR2221100.contigs.RAST.CDS.2187 or ERR2221100.contigs.RAST.CDS.1257 | -
ribonucleoside-triphosphate reductase (UTP) | Reduced thioredoxin + UTP => dUTP + H2O + Oxidized thioredoxin | cytosol | 1.17.4.2 | ERR2221100.contigs.RAST.CDS.1960 | -
5-Nucleotidase (dAMP) | dAMP(2-) + H2O => 2-deoxyadenosine + phosphate | cytosol | 3.1.3.5, 3.1.3.89 | ERR2221100.contigs.RAST.CDS.2513 or ERR2221100.contigs.RAST.CDS.625 or ERR2221100.contigs.RAST.CDS.2300 | -
Deoxyadenosine Deaminase | 2-deoxyadenosine + H2O + H+ => Deoxyinosine + Ammonium | cytosol | 3.5.4.4 | ERR2221100.contigs.RAST.CDS.963 | -
5-Nucleotidase (AMP) | AMP + H2O => Adenosine + phosphate | cytosol | 3.1.3.5 | ERR2221100.contigs.RAST.CDS.2300 or ERR2221100.contigs.RAST.CDS.2513 or ERR2221100.contigs.RAST.CDS.625 | -
5-Nucleotidase (dGMP) | dGMP + H2O => Deoxyguanosine + phosphate | cytosol | 3.1.3.5, 3.1.3.89 | ERR2221100.contigs.RAST.CDS.2300 or ERR2221100.contigs.RAST.CDS.2513 or ERR2221100.contigs.RAST.CDS.625 | -
ribonucleoside-triphosphate reductase (ATP) | ATP + Reduced thioredoxin => dATP + H2O + Oxidized thioredoxin | cytosol | 1.17.4.2 | ERR2221100.contigs.RAST.CDS.1960 | -
ribonucleoside-triphosphate reductase (GTP) | GTP + Reduced thioredoxin => dGTP + H2O + Oxidized thioredoxin | cytosol | 1.17.4.2 | ERR2221100.contigs.RAST.CDS.1960 | -
Thymidylate Synthase | dUMP + 5,10-Methylenetetrahydrofolate => 7,8-Dihydrofolate + dTMP | cytosol | 2.1.1.45 | ERR2221100.contigs.RAST.CDS.941 | -
DTMP Kinase | ATP + dTMP => ADP + dTDP | cytosol | 2.7.4.12, 2.7.4.13, 2.7.4.9 | - | -
Nucleoside-Diphosphate Kinase (ATP:dTDP) | ATP + dTDP <=> ADP + dTTP | cytosol | 2.7.4.6 | - | -
UMP Kinase | ATP + UMP <=> ADP + UDP | cytosol | 2.7.4.14, 2.7.4.22, 2.7.4.4 | - | -

Subsystem: Nucleotide interconversion